# Carbapenem biosynthesis - Paenibacillus sp. FSL H7-0357
KEGG pathway paeh00332
Organism: Paenibacillus sp. FSL H7-0357 (Prokaryotes > Bacteria > Bacilli > Paenibacillus)
Genes are placed on KEGG's reference pathway by orthology. The organism may not use every step.
Class: Metabolism > Biosynthesis of other secondary metabolites

Carbapenems are broad-spectrum beta-lactam antibiotics, which are often considered as the antibiotics of last resort. A naturally occurring carbapenem, thienamycin, was first discovered in Streptomyces cattleya. This diagram shows how a simple carbapenem, carbapenem-3-carboxylate, is synthesized from malonyl-CoA and pyrroline-5-carboxylate. For structurally complex carbapenems, such as thienamycin, olivanic acid, epi-thienamycin and carbapenems of the OA-6129 group, uncertainty remains about the mechanism and timing for the inversion of the C-5 carbapenam bridgehead, the desaturation of the C-2/C-3 bond and the attachment of the C-2 and C-6 side chains.

Reactions
  L-Glutamate => L-Glutamyl 5-phosphate. ATP + L-Glutamate <=> ADP + L-Glutamyl 5-phosphate (R00239, EC 2.7.2.11). Catalysed by glutamate 5-kinase: H70357_23385.
  L-Glutamyl 5-phosphate => L-Glutamate 5-semialdehyde. L-Glutamate 5-semialdehyde + Orthophosphate + NADP+ <=> L-Glutamyl 5-phosphate + NADPH + H+ (R03313, EC 1.2.1.41). Catalysed by glutamate-5-semialdehyde dehydrogenase: proA (H70357_23390).
